One subsystem of GCF_964251365.1 (pascalaldo/bigg_models_data), a genome-scale metabolic model of an organism or community that the file does not name: 6 reactions and 11 genes.
The model file names no subsystems; reactions are grouped by the subsystem or pathway that their identifiers have in BiGG, VMH, KEGG or MetaCyc, so a group may be only a fragment of its pathway.

- 2 Acetyl-CoA <-> Acetoacetyl-CoA + CoA in the cytosol. Acetyl-CoA C-acetyltransferase (EC 2.3.1.9), encoded by CLOINNGCF_964251365_12900 or CLOINNGCF_964251365_12905.
- Acetyl-CoA + ATP + Bicarbonate -> ADP + H+ + Malonyl CoA + Phosphate in the cytosol. Acetyl-CoA carboxylase (EC 6.4.1.2), encoded by CLOINNGCF_964251365_03730 or CLOINNGCF_964251365_03735 or (CLOINNGCF_964251365_03720 and CLOINNGCF_964251365_03725) or (CLOINNGCF_964251365_03720 and CLOINNGCF_964251365_03730) or (CLOINNGCF_964251365_03720 and CLOINNGCF_964251365_03735) or (CLOINNGCF_964251365_03725 and CLOINNGCF_964251365_03730 and CLOINNGCF_964251365_03735) or (CLOINNGCF_964251365_03720 and CLOINNGCF_964251365_03725 and CLOINNGCF_964251365_03730 and CLOINNGCF_964251365_03735) or (CLOINNGCF_964251365_03720 and CLOINNGCF_964251365_03725 and CLOINNGCF_964251365_03730 and CLOINNGCF_964251365_05060) or (CLOINNGCF_964251365_03725 and CLOINNGCF_964251365_03730 and CLOINNGCF_964251365_03735 and CLOINNGCF_964251365_05060).
- Decanoyl-CoA (n-C10:0CoA) + FAD <-> Trans-Dec-2-enoyl-CoA + FADH2 in the cytosol. Acyl-CoA dehydrogenase (decanoyl-CoA) (EC 1.3.99.3), no gene assigned.
- (S)-3-Hydroxybutanoyl-CoA + NAD+ -> Acetoacetyl-CoA + H+ + NADH in the cytosol. 3-hydroxyacyl-CoA dehydrogenase (acetoacetyl-CoA) (EC 1.1.1.35), encoded by CLOINNGCF_964251365_12880.
- Butanoyl-CoA + FAD -> Crotonoyl-CoA + FADH2 in the cytosol. Acyl-CoA dehydrogenase (butanoyl-CoA) (EC 1.3.3.6, 1.3.8.1, 1.3.8.7, 1.3.99.-, 1.3.99.3), no gene assigned.
- Crotonoyl-CoA + FADH2 -> Butanoyl-CoA + FAD in the cytosol. Acyl-CoA dehydrogenase (butanoyl-CoA), encoded by CLOINNGCF_964251365_12885 or CLOINNGCF_964251365_12890 or CLOINNGCF_964251365_12895.

Genes: CLOINNGCF_964251365_12900, CLOINNGCF_964251365_12905, CLOINNGCF_964251365_03730, CLOINNGCF_964251365_03735, CLOINNGCF_964251365_03720, CLOINNGCF_964251365_03725, CLOINNGCF_964251365_05060, CLOINNGCF_964251365_12885, CLOINNGCF_964251365_12890, CLOINNGCF_964251365_12895, CLOINNGCF_964251365_12880

Subsystem: Membrane Lipid Metabolism